Organism: Rattus norvegicus
Category: Metabolic
Propagated by homology from PW018935

## Reactions among these elements
1. Dihydroxyacetone phosphate + NADH => Glycerol 3-phosphate + NAD; catalysed by Glycerol-3-phosphate dehydrogenase [NAD(+)], cytoplasmic
2. LysoPA(16:0/0:0) + Adrenoyl-CoA => Coenzyme A + PA(16:0/22:4(7Z,10Z,13Z,16Z)); catalysed by 1-Acyl-sn-glycerol-3-phosphate acyltransferase
3. PA(16:0/22:4(7Z,10Z,13Z,16Z)) + Water => DG(16:0/22:4(7Z,10Z,13Z,16Z)/0:0) + Phosphate; catalysed by Phosphatidate phosphatase
4. DG(16:0/22:4(7Z,10Z,13Z,16Z)/0:0) + Arachidonyl-CoA => TG(16:0/22:4(7Z,10Z,13Z,16Z)/20:4(5Z,8Z,11Z,14Z)) + Coenzyme A; catalysed by Diacylglycerol O-acyltransferase

## Proteins
Glycerol-3-phosphate dehydrogenase [NAD(+)], cytoplasmic (Gpd1, Q5I0F4)

## Metabolites
Adrenoyl-CoA; Arachidonyl-CoA; Coenzyme A; DG(16:0/22:4(7Z,10Z,13Z,16Z)/0:0); Dihydroxyacetone phosphate; Glycerol 3-phosphate; Hydrogen Ion; LysoPA(16:0/0:0); NAD; NADH; PA(16:0/22:4(7Z,10Z,13Z,16Z)); Phosphate; TG(16:0/22:4(7Z,10Z,13Z,16Z)/20:4(5Z,8Z,11Z,14Z)); Water

## Description
A triglyceride (TG, triacylglycerol, TAG, or triacylglyceride) is an ester derived from glycerol and three fatty acids. Triglycerides are the main constituents of body fat in humans and other animals, as well as vegetable fat. They are also present in the blood to enable the bidirectional transference of adipose fat and blood glucose from the liver, and are a major component of human skin oils. (Wikipedia) De novo biosynthesis of triglycerides is also known as the phosphatidic acid pathway, and it is mainly associated with the liver and adipose tissue. All membrane-localized enzymes are coloured dark green in the image. First, dihydroxyacetone phosphate (or glycerone phosphate) from glycolysis is used by the cytosolic enzyme glycerol-3-phosphate dehydrogenase [NAD(+)] to synthesize sn-glycerol 3-phosphate. Second, the mitochondrial outer membrane enzyme glycerol-3-phosphate acyltransferase esterifies an acyl-group to the sn-1 position of sn-glycerol 3-phosphate to form 1-acyl-sn-glycerol 3-phosphate (lysophosphatidic acid or LPA). The next three steps are localized to the endoplasmic reticulum membrane. The enzyme 1-acyl-sn-glycerol-3-phosphate acyltransferase converts LPA into phosphatidic acid (1,2-diacyl-sn-glycerol 3-phosphate) by esterifying an acyl-group to the sn-2 position of the glycerol backbone. Next, magnesium-dependent phosphatidate phosphatase catalyzes the conversion of phosphatidic acid into diacylglycerol. Last, the enzyme diacylglycerol O-acyltransferase synthesizes triacylglycerol from diacylglycerol and a fatty acyl-CoA.

Pathway: De Novo Triacylglycerol Biosynthesis TG(16:0/22:4(7Z,10Z,13Z,16Z)/20:4(5Z,8Z,11Z,14Z)) (PW170007)